One subsystem of Staphylococcus_warneri (ChildrenGutMicrobialGEMs), a genome-scale metabolic model of Staphylococcus warneri: 21 reactions.

1. S-Adenosyl-L-methionine:uroporphyrin-III C-methyltransferase, EC 4.99.1.4
   2 H+ + Siroheme ⇌ Sirohydrochlorin + Fe2+  (cytosol)
   KEGG R02864

2. S-Adenosyl-L-methionine:uroporphyrin-III C-methyltransferase, EC 1.3.1.76
   NAD + Precorrin 2 ⇌ H+ + NADH + Sirohydrochlorin  (cytosol)
   KEGG R03947

3. Fe(II):oxygen oxidoreductase, EC 1.16.3.1
   4 H+ + O2 + 4 Fe2+ ⇌ 2 H2O + 4 fe3  (cytosol)
   KEGG R00078

4. Protoporphyrin ferro-lyase, EC 4.99.1.1
   Fe2+ + Protoporphyrin ⇌ 2 H+ + Heme  (cytosol)
   KEGG R00310

5. 5-Aminolevulinate hydro-lyase(adding 5-aminolevulinate and, EC 4.2.1.24
   2 5-Aminolevulinate → H+ + 2 H2O + Porphobilinogen  (cytosol)
   KEGG R00036

6. Porphobilinogen ammonia-lyase (polymerizing), EC 2.5.1.61
   H2O + 4 Porphobilinogen → 4 NH3 + Hydroxymethylbilane  (cytosol)
   KEGG R00084

7. Hydroxymethylbilane hydro-lyase(cyclizing), EC 4.2.1.75
   Hydroxymethylbilane ⇌ H2O + UroporphyrinogenIII  (cytosol)
   KEGG R03165

8. S-Adenosyl-L-methionine:uroporphyrin-III C-methyltransferase, EC 2.1.1.107
   2 S-Adenosyl-L-methionine + UroporphyrinogenIII ⇌ 2 H+ + 2 S-Adenosyl-homocysteine + Precorrin 2  (cytosol)
   KEGG R03194

9. Uroporphyrinogen-III carboxy-lyase, EC 4.1.1.37
   4 H+ + UroporphyrinogenIII ⇌ 4 CO2 + CoproporphyrinogenIII  (cytosol)
   KEGG R03197

10. Coproporphyrinogen:oxygen oxidoreductase(decarboxylating), EC 1.3.3.3
   2 H+ + O2 + CoproporphyrinogenIII ⇌ 2 H2O + 2 CO2 + ProtoporphyrinogenIX  (cytosol)
   KEGG R03220

11. Protoporphyrinogen-IX:oxygen oxidoreductase, EC 1.3.3.4
   3 O2 + 2 ProtoporphyrinogenIX ⇌ 6 H2O + 2 Protoporphyrin  (cytosol)
   KEGG R03222

12. Uroporphyrinogen I carboxy-lyase, EC 4.1.1.37
   4 H+ + UroporphyrinogenI ⇌ 4 CO2 + CoproporphyrinogenI  (cytosol)
   KEGG R04972

13. (S)-4-Amino-5-oxopentanoate 4,5-aminomutase, EC 5.4.3.8
   5-Aminolevulinate ⇌ L-Glutamate1-semialdehyde  (cytosol)
   KEGG R02272

14. L-glutamate-semialdehyde: NADP+, EC 1.2.1.70
   H+ + NADPH + L-Glutamyl-tRNA-Glu ⇌ NADP + L-Glutamate1-semialdehyde + tRNA-Glu  (cytosol)
   KEGG R04109

15. L-Glutamate:tRNA(Glu) ligase (AMP-forming), EC 6.1.1.17
   H+ + ATP + L-Glutamate + tRNA-Glu → AMP + PPi + L-Glutamyl-tRNA-Glu  (cytosol)
   KEGG R05578

16. Nicotinate-nucleotide:dimethylbenzimidazole, EC 2.4.2.21
   Nicotinate ribonucleotide + Dimethylbenzimidazole → H+ + Niacin + alpha-Ribazole 5'-phosphate  (cytosol)
   Genes: unknown gene
   KEGG R04148

17. alpha-ribazole 5-phosphate phosphatase, EC 3.1.3.73
   H2O + alpha-Ribazole 5'-phosphate → H+ + Phosphate + alpha-Ribazole  (cytosol)
   Genes: unknown gene
   KEGG R04594

18. Adenosylcobalamin 5'-phosphate synthase, EC 2.7.8.26
   Adenosylcobinamide-GDP + alpha-Ribazole → GMP + Calomide  (cytosol)
   Genes: unknown gene
   KEGG R05223

19. ATP:cobinamide Cobeta-adenosyltransferase, EC 2.5.1.17
   ATP + Cobinamide → Triphosphate + Adenosyl cobinamide  (cytosol)
   Genes: unknown gene
   KEGG R07268

20. Adenosyl cobinamide kinase, EC 2.7.1.156
   ATP + Adenosyl cobinamide → H+ + ADP + Adenosyl cobinamide phosphate  (cytosol)
   Genes: unknown gene
   KEGG R05221

21. Adenosyl cobinamide phosphate guanyltransferase, EC 2.7.7.62
   H+ + GTP + Adenosyl cobinamide phosphate → PPi + Adenosylcobinamide-GDP  (cytosol)
   Genes: unknown gene
   KEGG R05222

Subsystem: Porphyrin and chlorophyll metabolism